Path2Models BMID000000140371: Steroid hormone biosynthesis
Organism: Nostoc punctiforme (strain ATCC 29133 / PCC 73102)
7 reactions and 9 genes.
The model assigns no subsystems; reactions are grouped by the KEGG pathway of their KEGG reaction, so a group may be only a fragment of its pathway. Arrows are two-way because the pipeline did not curate directions.

- H2O + an oxidized flavoprotein + estrone + formate <-> a reduced flavoprotein + 3,17-dioxoandrost-4-en-19-al + dioxygen in the intracellular. 19-oxoandrostenedione,reduced-flavoprotein:oxygen oxidoreductase (aromatizing, formate-forming) (EC 1.14.14.1), encoded by MetaCyc_GJNP_1371_MONOMER or MetaCyc_GJNP_2649_MONOMER or MetaCyc_GJNP_3613_MONOMER or MetaCyc_GJNP_3614_MONOMER or MetaCyc_GJNP_3701_MONOMER or MetaCyc_GJNP_4278_MONOMER or MetaCyc_GJNP_6193_MONOMER. KEGG R02351.
- H2O + an oxidized flavoprotein + 17beta-estradiol + formate <-> a reduced flavoprotein + 19-oxo-testosterone + dioxygen in the intracellular. 19-oxotestosterone,reduced-flavoprotein:oxygen oxidoreductase (aromatizing, formate-forming) (EC 1.14.14.1), encoded by MetaCyc_GJNP_1371_MONOMER or MetaCyc_GJNP_2649_MONOMER or MetaCyc_GJNP_3613_MONOMER or MetaCyc_GJNP_3614_MONOMER or MetaCyc_GJNP_3701_MONOMER or MetaCyc_GJNP_4278_MONOMER or MetaCyc_GJNP_6193_MONOMER. KEGG R03087.
- 2 H2O + an oxidized flavoprotein + 3,17-dioxoandrost-4-en-19-al <-> a reduced flavoprotein + dioxygen + 19-hydroxyandrost-4-ene-3,17-dione in the intracellular. 19-hydroxyandrostenedione,reduced-flavoprotein:oxygen 19-oxidoreductase (EC 1.14.14.1), encoded by MetaCyc_GJNP_1371_MONOMER or MetaCyc_GJNP_2649_MONOMER or MetaCyc_GJNP_3613_MONOMER or MetaCyc_GJNP_3614_MONOMER or MetaCyc_GJNP_3701_MONOMER or MetaCyc_GJNP_4278_MONOMER or MetaCyc_GJNP_6193_MONOMER. KEGG R04759.
- 2 H2O + an oxidized flavoprotein + 19-oxo-testosterone <-> a reduced flavoprotein + 19-hydroxytestosterone + dioxygen in the intracellular. 19-hydroxytestosterone,reduced-flavoprotein:oxygen 19-oxidoreductase (EC 1.14.14.1), encoded by MetaCyc_GJNP_1371_MONOMER or MetaCyc_GJNP_2649_MONOMER or MetaCyc_GJNP_3613_MONOMER or MetaCyc_GJNP_3614_MONOMER or MetaCyc_GJNP_3701_MONOMER or MetaCyc_GJNP_4278_MONOMER or MetaCyc_GJNP_6193_MONOMER. KEGG R04761.
- H2O + an oxidized flavoprotein + 19-hydroxyandrost-4-ene-3,17-dione <-> a reduced flavoprotein + androstenedione + dioxygen in the intracellular. androstenedione,reduced-flavoprotein:oxygen 19-oxidoreductase (EC 1.14.14.1), encoded by MetaCyc_GJNP_1371_MONOMER or MetaCyc_GJNP_2649_MONOMER or MetaCyc_GJNP_3613_MONOMER or MetaCyc_GJNP_3614_MONOMER or MetaCyc_GJNP_3701_MONOMER or MetaCyc_GJNP_4278_MONOMER or MetaCyc_GJNP_6193_MONOMER. KEGG R01840.
- H2O + an oxidized flavoprotein + 19-hydroxytestosterone <-> a reduced flavoprotein + testosterone + dioxygen in the intracellular. testosterone,reduced-flavoprotein:oxygen 19-oxidoreductase (EC 1.14.14.1), encoded by MetaCyc_GJNP_1371_MONOMER or MetaCyc_GJNP_2649_MONOMER or MetaCyc_GJNP_3613_MONOMER or MetaCyc_GJNP_3614_MONOMER or MetaCyc_GJNP_3701_MONOMER or MetaCyc_GJNP_4278_MONOMER or MetaCyc_GJNP_6193_MONOMER. KEGG R02501.
- H(+) + estrone + NADPH <-> 17beta-estradiol + NADP(+) in the intracellular. Estradiol-17beta:NADP+ 17-oxidoreductase (EC 1.1.1.51, 1.1.1.62), encoded by MetaCyc_GJNP_2220_MONOMER or MetaCyc_GJNP_2816_MONOMER. KEGG R02353.

Genes: MetaCyc_GJNP_1371_MONOMER, MetaCyc_GJNP_2649_MONOMER, MetaCyc_GJNP_3613_MONOMER, MetaCyc_GJNP_3614_MONOMER, MetaCyc_GJNP_3701_MONOMER, MetaCyc_GJNP_4278_MONOMER, MetaCyc_GJNP_6193_MONOMER, MetaCyc_GJNP_2220_MONOMER, MetaCyc_GJNP_2816_MONOMER